One subsystem of Gut microbiome atlas model msp_0800, a genome-scale metabolic model of Eggerthella sp. 51 9 & CAG:209 (metagenomic species pangenome msp_0800): 10 reactions.
The model file names no subsystems; reactions are grouped by the subsystem or pathway that their identifiers have in BiGG, VMH, KEGG or MetaCyc, so a group may be only a fragment of its pathway.

- PPi + AMP + Phosphoenolpyruvate -> ATP + Phosphate + Pyruvate + H+ in the cytosol. ATP:pyruvate,orthophosphate phosphotransferase (EC 2.7.9.1), no gene assigned.
- CoA + Pyruvate -> Acetyl-CoA + Formate in the cytosol. Acetyl-CoA:formate C-acetyltransferase (EC 2.3.1.54), no gene assigned.
- H2O + Acetyl-CoA -> CoA + Acetate + H+ in the cytosol. Acetyl-CoA hydrolase (EC 3.1.2.1), no gene assigned.
- NAD + L-Malate <-> NADH + CO2 + Pyruvate in the cytosol. (S)-Malate:NADP+ oxidoreductase(oxaloacetate-decarboxylating) (EC 1.1.1.38, 1.1.1.39, 1.1.1.40, 4.1.1.3), no gene assigned.
- NADP + L-Malate <-> NADPH + CO2 + Pyruvate in the cytosol. (S)-Malate:NADP+ oxidoreductase(oxaloacetate-decarboxylating) (EC 1.1.1.38, 1.1.1.39, 1.1.1.40, 4.1.1.3), no gene assigned.
- H2O + Acetylphosphate -> Phosphate + Acetate + 2 H+ in the cytosol. Acetyl phosphate phosphohydrolase (EC 3.6.1.7), no gene assigned.
- H2O + CO2 + Phosphoenolpyruvate -> Phosphate + Oxaloacetate + 2 H+ in the cytosol. Orthophosphate:oxaloacetate carboxyl-lyase (phosphorylating) (EC 4.1.1.31), no gene assigned.
- Oxaloacetate + H+ -> CO2 + Pyruvate in the cytosol. Oxaloacetate carboxy-lyase (EC 4.1.1.3), no gene assigned.
- H2O + (R)-S-Lactoylglutathione -> GSH + H+ + D-Lactate in the cytosol. S-(2-Hydroxyacyl)glutathione hydrolase (EC 3.1.2.6), no gene assigned.
- Phosphoenolpyruvate + NDP -> Pyruvate + NTP in the cytosol. NTP:pyruvate O2-phosphotransferase (EC 2.7.1.40), no gene assigned.

Subsystem: Pyruvate metabolism